One subsystem of BU (cumbof/muODE), a genome-scale metabolic model of an organism or community that the file does not name: 4 reactions and 3 genes.

1. L-Leucine:2-oxoglutarate aminotransferase, EC 2.6.1.42
   2-Oxoglutarate + L-Leucine <=> L-Glutamate + 4MOP  (cytosol)
   Genes: CP102263_1_272

2. L-Valine:2-oxoglutarate aminotransferase, EC 2.6.1.42
   2-Oxoglutarate + L-Valine <=> L-Glutamate + 3-Methyl-2-oxobutanoate  (cytosol)
   Genes: CP102263_1_272

3. L-Isoleucine:2-oxoglutarate aminotransferase, EC 2.6.1.42
   2-Oxoglutarate + L-Isoleucine <=> L-Glutamate + 3MOP  (cytosol)
   Genes: CP102263_1_272

4. 3-Methylcrotonoyl-CoA:carbon-dioxide ligase (ADP-forming), EC 6.4.1.4
   ATP + H2CO3 + Dimethylacryloyl-CoA => H+ + ADP + Phosphate + 3-Methylglutaconyl-CoA  (cytosol)
   Genes: CP102263_1_2148 and CP102263_1_2676

Genes: CP102263_1_272, CP102263_1_2148, CP102263_1_2676

Subsystem: L-leucine degradation I